Pyrimidine metabolism in Helicobacter pylori Aklavik86
Subsystem of 1055532.3 (emmamglass/PATHGENN), a genome-scale metabolic model of Helicobacter pylori Aklavik86. It holds 42 reactions and 34 genes.
The model file names no subsystems; reactions are grouped by the subsystem or pathway that their identifiers have in BiGG, VMH, KEGG or MetaCyc, so a group may be only a fragment of its pathway.
Identifiers like hpyk:HPAKL86_05985 are KEGG genes, often of other species, which seem to stand in for this genome's matching genes.

reaction | equation | compartment | EC | gene rule | PMID
rxn33550_c: ATP:UDP phosphotransferase | ATP + UDP ⇌ ADP + UTP | cytosol | 2.7.4.6 | hpyk:HPAKL86_05985 | -
rxn33242_c: CTP synthase | UTP + H2O + ATP + L-Glutamine → CTP + ADP + Phosphate + L-Glutamate + 2 H+ | cytosol | 6.3.4.2 | hhm:BN341_18130 or heq:HPF32_0960 | -
rxn00407_c: CTP aminohydrolase | H2O + CTP + H+ ⇌ NH3 + UTP | cytosol | 3.5.4.13 | hpyk:HPAKL86_05510 | -
rxn32058_c: Utp:Ammonia Ligase (Adp-Forming) | ATP + NH3 + UTP → ADP + Phosphate + CTP + 2 H+ | cytosol | 6.3.4.2 | hhm:BN341_18130 or heq:HPF32_0960 | -
rxn32981_c: ATP:CDP phosphotransferase | CDP + ATP ⇌ ADP + CTP | cytosol | 2.7.4.6 | hpyk:HPAKL86_05985 | -
rxn00107_c: Atp:2'-Deoxy-5-Hydroxymethylcytidine-5'-Diphosphate Phosphotransferase | 2'-Deoxy-5-hydroxymethylcytidine-5'-diphosphate + ATP ⇌ 2'-Deoxy-5-hydroxymethylcytidine-5'-triphosphate + ADP | cytosol | 2.7.4.6 | hpyk:HPAKL86_05985 | -
rxn38243_c: OPRT | Orotidylic acid + PPi + H+ ⇌ PRPP + Orotate | cytosol | 2.4.2.10 | hpyk:HPAKL86_06680 | -
rxn31423_c: (S)-dihydroorotate:quinone oxidoreductase | S-Dihydroorotate + Chinone ⇌ Orotate + Quinol | cytosol | 1.3.5.2 | hpyk:HPAKL86_03255 | -
rxn29952_c: 5'-Nucleotidase (Dcmp) | dCMP + H2O → Deoxycytidine + Phosphate | cytosol | 3.1.3.-, 3.1.3.5 | hpyk:HPAKL86_03395 or hsd:SD1D_2073 or tnr:Thena_1171 | -
rxn01800_c: Deoxycytidine aminohydrolase | H2O + H+ + Deoxycytidine ⇌ NH3 + Deoxyuridine | cytosol | 3.5.4.14, 3.5.4.5 | dau:Daud_2046 | -
rxn01799_c: deoxyuridine:orthophosphate 2-deoxy-D-ribosyltransferase | Phosphate + Deoxyuridine ⇌ Uracil + deoxyribose-1-phosphate | cytosol | 2.4.2.1, 2.4.2.23, 2.4.2.3 | grl:LPB144_01320 or hpyk:HPAKL86_05905 | -
rxn01518_c: ATP:deoxyuridine 5'-phosphotransferase | ATP + Deoxyuridine → ADP + H+ + dUMP | cytosol | 2.7.1.21 | - | -
rxn04464_c: 5,10-Methylenetetrahydrofolate,Nadph:Dump C-Methyltransferase | 5-10-Methylenetetrahydrofolate + dUMP + FADH2 ⇌ dTMP + FAD + Tetrahydrofolate | cytosol | 2.1.1.148 | hpc:HPPC_07505 | -
rxn29955_c: 5'-nucleotidase (dTMP) | H2O + dTMP → Thymidine + Phosphate | cytosol | 3.1.3.35, 3.1.3.5 | hpyk:HPAKL86_03395 or hsd:SD1D_2073 or tnr:Thena_1171 | -
rxn33672_c: Thymidylate Kinase | ATP + H+ + dTMP ⇌ ADP + dTDP | cytosol | 2.7.4.12, 2.7.4.13, 2.7.4.9 | hpyk:HPAKL86_00570 | -
rxn32898_c: Dtdp Phosphotransferase | dTDP + ATP ⇌ TTP + ADP | cytosol | 2.7.4.6 | hpyk:HPAKL86_05985 | -
rxn29956_c: 5'-Nucleotidase (Dump) | H2O + dUMP → Deoxyuridine + Phosphate | cytosol | 3.1.3.5 | hpyk:HPAKL86_03395 or hsd:SD1D_2073 or tnr:Thena_1171 | -
rxn30447_c: ATP:dUMP phosphotransferase | ATP + H+ + dUMP ⇌ ADP + dUDP | cytosol | 2.7.4.4, 2.7.4.9 | hpyk:HPAKL86_00570 | -
rxn33340_c: Dudp Phosphotransferase | dUDP + ATP ⇌ ADP + dUTP | cytosol | 2.7.4.6 | hpyk:HPAKL86_05985 | -
rxn32567_c: Dctp Deaminase | dCTP + H2O + H+ ⇌ dUTP + NH3 | cytosol | 3.5.4.13 | hpyk:HPAKL86_05510 | -
rxn32257_c: Dutp Pyrophosphatase | H2O + dUTP → PPi + 2 H+ + dUMP | cytosol | 3.6.1.19, 3.6.1.23 | hpf:HPF30_0468 or hhm:BN341_17700 | -
rxn30431_c: 2'-Deoxyuridine 5'-diphosphate:oxidized-thioredoxin | UDP + trdrd ⇌ H2O + dUDP + trdox | cytosol | 1.17.4.1 | hpyk:HPAKL86_05800 or hpyk:HPAKL86_04345 | -
rxn32758_c: Thioredoxin Reductase (Nadph) | trdox + NADPH + H+ ⇌ trdrd + NADP | cytosol | 1.6.4.5, 1.8.1.9 | mhad:B586_16720 or tsh:Tsac_0928 or hpyk:HPAKL86_02280 or hpyk:HPAKL86_04490 | -
rxn30430_c: 2'-Deoxycytidine diphosphate:oxidized-thioredoxin 2'-oxidoreductase | CDP + trdrd ⇌ H2O + dCDP + trdox | cytosol | 1.17.4.1 | hpyk:HPAKL86_05800 or hpyk:HPAKL86_04345 | -
rxn32308_c: Dcdp Phosphotransferase | dCDP + ATP ⇌ ADP + dCTP | cytosol | 2.7.4.6 | hpyk:HPAKL86_05985 | -
rxn32982_c: Cytidine-5'-Monophosphate Phosphohydrolase | CMP + H2O → Cytidine + Phosphate | cytosol | 3.1.3.5, 3.1.3.91 | hpyk:HPAKL86_03395 or tnr:Thena_1171 | -
rxn33463_c: Cytidine Deaminase | H2O + H+ + Cytidine ⇌ NH3 + Uridine | cytosol | 3.5.4.5 | dau:Daud_2046 | -
rxn16149_c: 3-Hydroxypropionate:Nadp+ Oxidoreductase | Hydracrylic acid + NADP ⇌ 3-Oxopropanoate + NADPH + H+ | cytosol | 1.1.1.-, 1.1.1.298 | hpyk:HPAKL86_05705 | -
rxn38060_c: CARBPSYN-RXN | H2CO3 + H2O + 2 ATP + L-Glutamine → Carbamoylphosphate + 2 ADP + Phosphate + L-Glutamate + 2 H+ | cytosol | 6.3.5.5 | hpyk:HPAKL86_01245 or hpyk:HPAKL86_04620 or haxi:HAALTHF_04080n | -
rxn35448_c: ASPCARBTRANS-RXN | L-Aspartate + Carbamoylphosphate → N-Carbamoyl-L-aspartate + Phosphate + H+ | cytosol | 2.1.3.2 | hpyk:HPAKL86_04055 | -
rxn35449_c: Dihydroorotase | H+ + N-Carbamoyl-L-aspartate ⇌ H2O + S-Dihydroorotate | cytosol | 3.5.2.3 | hpyk:HPAKL86_01965 or hpyk:HPAKL86_02560 | -
rxn33392_c: Beta-ureidopropionase | 3-Ureidopropanoate + H2O + 2 H+ → CO2 + NH3 + beta-Alanine | cytosol | 3.5.1.6 | hhe:HH_1352 | -
rxn15490_c: 3-Ureidoisobutyrate amidohydrolase | 3-Ureidoisobutyrate + H2O + 2 H+ → L-3-Amino-isobutyrate + CO2 + NH3 | cytosol | 3.5.1.6 | hhe:HH_1352 | -
rxn01025_c: 5-Methylcytosine aminohydrolase | 5-Methylcytosine + H2O + H+ ⇌ Thymine + NH3 | cytosol | 3.5.4.1 | loki:Lokiarch_40350 | -
rxn00717_c: Cytosine aminohydrolase | Cytosine + H2O + H+ → NH3 + Uracil | cytosol | 3.5.4.1 | loki:Lokiarch_40350 | -
rxn38244_c: ODCase | H+ + Orotidylic acid → CO2 + UMP | cytosol | 4.1.1.23 | hpyk:HPAKL86_00025 | -
rxn32095_c: Ump Kinase | UMP + ATP + H+ ⇌ ADP + UDP | cytosol | 2.7.4.14, 2.7.4.22, 2.7.4.4 | hpf:HPF30_0553 | -
rxn31059_c: Rxnqt-4150 | H2O + UMP → Uridine + Phosphate | cytosol | 3.1.3.5 | hpyk:HPAKL86_03395 or tnr:Thena_1171 | -
rxn19341_c: 2',3'-Cyclic UMP 3'-nucleotidohydrolase | 2',3'-Cyclic UMP + H2O ⇌ 3'-UMP + H+ | cytosol | 3.1.4.16 | hpyk:HPAKL86_01815 | -
rxn17767_c: 3'-nucleotidase (3'-UMP) | H2O + 3'-UMP → Phosphate + Uridine | cytosol | 3.1.3.6 | hpyk:HPAKL86_01815 | -
rxn19340_c: 2',3'-Cyclic CMP 3'-nucleotidohydrolase | 2',3'-Cyclic CMP + H2O ⇌ 3'-CMP + H+ | cytosol | 3.1.4.16 | hpyk:HPAKL86_01815 | -
rxn17766_c: 3'-nucleotidase (3'-cMP) | H2O + 3'-CMP → Phosphate + Cytidine | cytosol | 3.1.3.6 | hpyk:HPAKL86_01815 | -

Genes: mhad:B586_16720, tsh:Tsac_0928, hpyk:HPAKL86_02280, hpyk:HPAKL86_04490, hhm:BN341_18130, heq:HPF32_0960, hpc:HPPC_07505, hpyk:HPAKL86_05510, hpyk:HPAKL86_03255, hpf:HPF30_0553, hpyk:HPAKL86_05985, hpyk:HPAKL86_06680, hpyk:HPAKL86_03395, hsd:SD1D_2073, tnr:Thena_1171, hpyk:HPAKL86_05705, grl:LPB144_01320, hpyk:HPAKL86_05905, hpyk:HPAKL86_01245, hpyk:HPAKL86_04620, haxi:HAALTHF_04080n, hpyk:HPAKL86_04055, hhe:HH_1352, hpf:HPF30_0468, hhm:BN341_17700, hpyk:HPAKL86_05800, hpyk:HPAKL86_04345, hpyk:HPAKL86_00570, dau:Daud_2046, hpyk:HPAKL86_01965, hpyk:HPAKL86_02560, loki:Lokiarch_40350, hpyk:HPAKL86_00025, hpyk:HPAKL86_01815